Fructose and mannose metabolism - Mycobacterium tuberculosis CCDC5079
KEGG pathway mtur00051
Organism: Mycobacterium tuberculosis CCDC5079 (Prokaryotes > Bacteria > Actinomycetota > Mycobacterium)
Derived from the reference map by orthology, which does not show that the pathway is active here.
Class: Metabolism > Carbohydrate metabolism

[GDP-Man biosynthesis, Fru-6P => GDP-Man (module M01000, complete in this genome)]
1. D-Fructose 6-phosphate <=> D-Mannose 6-phosphate. D-Mannose 6-phosphate <=> D-Fructose 6-phosphate (R00772, EC 5.3.1.8). Catalysed by mannose-6-phosphate isomerase: manA (CFBS_3444).
2. D-Mannose 6-phosphate <=> D-Mannose 1-phosphate (R01818, EC 5.4.2.8). Catalysed by phosphomannomutase: manB1 (CFBS_3446), pmmB (CFBS_3499).
3. D-Mannose 1-phosphate => GDP-mannose. GTP + D-Mannose 1-phosphate <=> Diphosphate + GDP-mannose (R00885, EC 2.7.7.13). Catalysed by mannose-1-phosphate guanylyltransferase: manB2 (CFBS_3455).

[GDP-D-Rha biosynthesis, GDP-Man => GDP-D-Rha (module M01018, complete in this genome)]
1. GDP-mannose => GDP-4-dehydro-6-deoxy-D-mannose. GDP-mannose <=> GDP-4-dehydro-6-deoxy-D-mannose + H2O (R00888, EC 4.2.1.47). Catalysed by GDPmannose 4,6-dehydratase: gmdA (CFBS_1611).
2. GDP-4-dehydro-6-deoxy-D-mannose <=> GDP-6-deoxy-D-mannose. GDP-6-deoxy-D-mannose + NAD+ <=> GDP-4-dehydro-6-deoxy-D-mannose + NADH + H+ (R03397, EC 1.1.1.281). Catalysed by GDP-4-dehydro-6-deoxy-D-mannose reductase: gca (CFBS_0121). Alternatively: GDP-6-deoxy-D-mannose + NADP+ <=> GDP-4-dehydro-6-deoxy-D-mannose + NADPH + H+ (R03399, EC 1.1.1.281). Catalysed by GDP-4-dehydro-6-deoxy-D-mannose reductase: gca.

[Further reactions]
  GDP-4-dehydro-6-deoxy-D-mannose => GDP-L-fucose. GDP-L-fucose + NADP+ <=> GDP-4-dehydro-6-deoxy-D-mannose + NADPH + H+ (R05692, EC 1.1.1.271). Catalysed by GDP-L-fucose synthase: epiA (CFBS_1612).
  D-Fructose 6-phosphate => D-Fructose 1,6-bisphosphate. ATP + D-Fructose 6-phosphate <=> ADP + D-Fructose 1,6-bisphosphate (R00756, EC 2.7.1.11). Catalysed by 6-phosphofructokinase 2: pfkB (CFBS_2149); ATP-dependent phosphofructokinase / diphosphate-dependent phosphofructokinase: pfkA (CFBS_3175).
  D-Fructose 1,6-bisphosphate => D-Fructose 6-phosphate. D-Fructose 1,6-bisphosphate + H2O <=> D-Fructose 6-phosphate + Orthophosphate (R00762, EC 3.1.3.11). Catalysed by fructose-1,6-bisphosphatase II: glpX (CFBS_1167).
  D-Fructose 6-phosphate <=> D-Fructose 1,6-bisphosphate. Diphosphate + D-Fructose 6-phosphate <=> Orthophosphate + D-Fructose 1,6-bisphosphate (R00764, EC 2.7.1.90). Catalysed by ATP-dependent phosphofructokinase / diphosphate-dependent phosphofructokinase: pfkA.
  D-Fructose 1,6-bisphosphate <=> D-Glyceraldehyde 3-phosphate. D-Fructose 1,6-bisphosphate <=> Glycerone phosphate + D-Glyceraldehyde 3-phosphate (R01068, EC 4.1.2.13). Catalysed by fructose-bisphosphate aldolase, class II: fba (CFBS_0379).
  D-Glyceraldehyde 3-phosphate <=> Glycerone phosphate (R01015, EC 5.3.1.1). Catalysed by triosephosphate isomerase (TIM): tpiA (CFBS_1528).
  D-Fructose 1-phosphate <=> Glycerone phosphate + D-Glyceraldehyde (R02568, EC 4.1.2.13). Catalysed by fructose-bisphosphate aldolase, class II: fba.
  L-Fuculose 1-phosphate => (S)-Lactaldehyde + Glycerone phosphate. L-Fuculose 1-phosphate <=> Glycerone phosphate + (S)-Lactaldehyde (R02262, EC 4.1.2.17). Catalysed by L-fuculose-phosphate aldolase: fucA (CFBS_0763).
  D-Allose 6-phosphate <=> D-Allulose 6-phosphate (R09030, EC 5.3.1.6). Catalysed by ribose 5-phosphate isomerase B: CFBS_2611.

[Modules complete in this genome]
  GDP-L-Fuc biosynthesis, GDP-Man => GDP-L-Fuc (M01016)
  GDP-Man biosynthesis, Fru-6P => GDP-Man (M01000)
  GDP-D-Rha biosynthesis, GDP-Man => GDP-D-Rha (M01018)
